774.13 (emmamglass/PATHGENN): Glycine, serine and threonine metabolism
Organism: Bartonella bacilliformis
10 reactions and 18 genes.
The model file names no subsystems; reactions are grouped by the subsystem or pathway that their identifiers have in BiGG, VMH, KEGG or MetaCyc, so a group may be only a fragment of its pathway.
Gene identifiers with a prefix, such as htq:FRZ44_08400, appear to be sequence matches in KEGG and can belong to other species.

reaction | equation | compartment | EC | gene rule | PMID
R09800 | Ectoine + H2O ⇌ (2S)-2-acetamido-4-aminobutanoate | cytosol | 3.5.4.44 | htq:FRZ44_08400 or mmed:Mame_00077 | -
Cdp-Diacylglycerol:L-Serine 3-Phosphatidyltransferase | L-Serine + CDP-diacylglycerol ⇌ ps_BS + CMP + H+ | cytosol | 2.7.8.8 | bbk:BARBAKC583_0484 | -
L-Serine Ammonia-Lyase | L-Serine → NH3 + Pyruvate | cytosol | 4.2.1.13, 4.3.1.17, 4.3.1.19 | thd:BHV28_08360 or banc:PU02_1093 or barn:D1092_02865 or bcd:BARCL_0889 or baus:BAnh1_05330 | -
Aspartate Kinase | ATP + L-Aspartate ⇌ 4-Phospho-L-aspartate + ADP | cytosol | 2.7.2.4 | bbk:BARBAKC583_0370 | -
Aspartate-Semialdehyde Dehydrogenase | NADPH + H+ + 4-Phospho-L-aspartate ⇌ NADP + Phosphate + L-Aspartate4-semialdehyde | cytosol | 1.2.1.11 | bbk:BARBAKC583_1101 or kci:CKCE_0405 | -
5,10-Methylenetetrahydrofolate:glycine hydroxymethyltransferase | L-Serine + Tetrahydrofolate ⇌ H2O + Glycine + 5-10-Methylenetetrahydrofolate | cytosol | 2.1.2.1 | bbk:BARBAKC583_0629 | -
Glycine-Cleavage Complex (Lipoylprotein), Mitochondrial | Glycine + H+ + Lipoylprotein ⇌ CO2 + S-Aminomethyldihydrolipoylprotein | cytosol | 1.4.4.2 | bbk:BARBAKC583_1094 | -
S-Aminomethyldihydrolipoylprotein:(6S)-Tetrahydrofolate Aminomethyltransferase (Ammonia-Forming) | S-Aminomethyldihydrolipoylprotein + Tetrahydrofolate ⇌ NH3 + 5-10-Methylenetetrahydrofolate + Dihydrolipolprotein | cytosol | 2.1.2.10 | bbk:BARBAKC583_1096 or msd:MYSTI_06963 | -
dihydrolipoylprotein:NAD+ oxidoreductase | NAD + Dihydrolipolprotein ⇌ Lipoylprotein + NADH + H+ | cytosol | 1.8.1.4 | bbk:BARBAKC583_0537 or bbk:BARBAKC583_0027 | -
3Php Transaminase | phosphoserine + 2-Oxoglutarate ⇌ 3-Phosphonooxypyruvate + L-Glutamate | cytosol | 2.6.1.52 | bbk:BARBAKC583_0271 | -

Genes: bbk:BARBAKC583_1096, msd:MYSTI_06963, htq:FRZ44_08400, mmed:Mame_00077, bbk:BARBAKC583_0484, thd:BHV28_08360, banc:PU02_1093, barn:D1092_02865, bcd:BARCL_0889, baus:BAnh1_05330, bbk:BARBAKC583_0370, bbk:BARBAKC583_0537, bbk:BARBAKC583_0027, bbk:BARBAKC583_1094, bbk:BARBAKC583_1101, kci:CKCE_0405, bbk:BARBAKC583_0629, bbk:BARBAKC583_0271